Folate biosynthesis - Sphingobacterium sp. CZ-2
KEGG pathway sphz00790
Organism: Sphingobacterium sp. CZ-2 (Prokaryotes > Bacteria > Bacteroidota > Sphingobacterium)
The steps and any description are KEGG's general ones. This genome's genes are matched to them by orthology.
Class: Metabolism > Metabolism of cofactors and vitamins

## Tetrahydrofolate biosynthesis, GTP => THF (module M00126, complete in this genome)
1. GTP => Formamidopyrimidine nucleoside triphosphate. GTP + H2O <=> Formamidopyrimidine nucleoside triphosphate (R00428, EC 3.5.4.16). Catalysed by GTP cyclohydrolase IA: folE (E3D81_00205).
2. Formamidopyrimidine nucleoside triphosphate => 2,5-Diaminopyrimidine nucleoside triphosphate. Formamidopyrimidine nucleoside triphosphate + H2O <=> 2,5-Diaminopyrimidine nucleoside triphosphate + Formate (R05046, EC 3.5.4.16). Catalysed by GTP cyclohydrolase IA: folE.
3. 2,5-Diaminopyrimidine nucleoside triphosphate <=> 2,5-Diamino-6-(5'-triphosphoryl-3',4'-trihydroxy-2'-oxopentyl)-amino-4-oxopyrimidine (R05048, EC 3.5.4.16). Catalysed by GTP cyclohydrolase IA: folE.
4. 2,5-Diamino-6-(5'-triphosphoryl-3',4'-trihydroxy-2'-oxopentyl)-amino-4-oxopyrimidine => 7,8-Dihydroneopterin 3'-triphosphate. 7,8-Dihydroneopterin 3'-triphosphate + H2O <=> 2,5-Diamino-6-(5'-triphosphoryl-3',4'-trihydroxy-2'-oxopentyl)-amino-4-oxopyrimidine (R04639, EC 3.5.4.16). Catalysed by GTP cyclohydrolase IA: folE.
5. 7,8-Dihydroneopterin 3'-triphosphate => Dihydroneopterin phosphate. Reaction R04638. No gene is listed for this step.
6. Dihydroneopterin phosphate => 7,8-Dihydroneopterin. Reaction R04621. No gene is listed for this step.
- Alternative to steps 5-6: 7,8-Dihydroneopterin 3'-triphosphate => 7,8-Dihydroneopterin. 7,8-Dihydroneopterin 3'-triphosphate + 3 H2O <=> 7,8-Dihydroneopterin + 3 Orthophosphate (R04620, EC 3.1.3.1). Catalysed by alkaline phosphatase: E3D81_06595.
7. 7,8-Dihydroneopterin => 6-(Hydroxymethyl)-7,8-dihydropterin. 7,8-Dihydroneopterin <=> Glycolaldehyde + 6-(Hydroxymethyl)-7,8-dihydropterin (R03504, EC 4.1.2.25). Catalysed by 7,8-dihydroneopterin aldolase/epimerase/oxygenase: folB (E3D81_07065).
8. 6-(Hydroxymethyl)-7,8-dihydropterin => 6-Hydroxymethyl-7,8-dihydropterin diphosphate. ATP + 6-(Hydroxymethyl)-7,8-dihydropterin <=> AMP + 6-Hydroxymethyl-7,8-dihydropterin diphosphate (R03503, EC 2.7.6.3). Catalysed by 2-amino-4-hydroxy-6-hydroxymethyldihydropteridine diphosphokinase: folK (E3D81_07500).
9. From the product of step 7: 6-(Hydroxymethyl)-7,8-dihydropterin => Dihydropteroate. 6-(Hydroxymethyl)-7,8-dihydropterin + 4-Aminobenzoate <=> Dihydropteroate + H2O (R03066, EC 2.5.1.15). Catalysed by dihydropteroate synthase: folP (E3D81_08285).
10. From the product of step 8: 6-Hydroxymethyl-7,8-dihydropterin diphosphate => Dihydropteroate. 6-Hydroxymethyl-7,8-dihydropterin diphosphate + 4-Aminobenzoate <=> Diphosphate + Dihydropteroate (R03067, EC 2.5.1.15). Catalysed by dihydropteroate synthase: folP.
11. Dihydropteroate => Dihydrofolate. ATP + Dihydropteroate + L-Glutamate <=> ADP + Orthophosphate + Dihydrofolate (R02237, EC 6.3.2.12, 6.3.2.17). Catalysed by dihydrofolate synthase / folylpolyglutamate synthase: E3D81_01915.
12. Dihydrofolate <=> Tetrahydrofolate. Tetrahydrofolate + NAD+ <=> Dihydrofolate + NADH + H+ (R00936, EC 1.5.1.3). Catalysed by dihydrofolate reductase: E3D81_11470. Alternatively: Tetrahydrofolate + NADP+ <=> Dihydrofolate + NADPH + H+ (R00939, EC 1.5.1.3). Catalysed by dihydrofolate reductase: E3D81_11470.

## PreQ1 biosynthesis, GTP => 7-Aminomethyl-7-deazaguanine (module M00988, partly present)
1. GTP => Formamidopyrimidine nucleoside triphosphate. Reaction R00428 (folE), as in step 1 of module M00126.
2. Formamidopyrimidine nucleoside triphosphate => 2,5-Diaminopyrimidine nucleoside triphosphate. Reaction R05046 (folE), as in step 2 of module M00126.
3. 2,5-Diaminopyrimidine nucleoside triphosphate => 2,5-Diamino-6-(5'-triphosphoryl-3',4'-trihydroxy-2'-oxopentyl)-amino-4-oxopyrimidine. Reaction R05048 (folE), as in step 3 of module M00126.
4. 2,5-Diamino-6-(5'-triphosphoryl-3',4'-trihydroxy-2'-oxopentyl)-amino-4-oxopyrimidine => 7,8-Dihydroneopterin 3'-triphosphate. Reaction R04639 (folE), as in step 4 of module M00126.
5. 7,8-Dihydroneopterin 3'-triphosphate => 6-Carboxy-5,6,7,8-tetrahydropterin. 7,8-Dihydroneopterin 3'-triphosphate + H2O <=> 6-Carboxy-5,6,7,8-tetrahydropterin + Acetaldehyde + Triphosphate (R09959, EC 4.1.2.50). Catalysed by 6-pyruvoyltetrahydropterin/6-carboxytetrahydropterin synthase: E3D81_00200.
6. 6-Carboxy-5,6,7,8-tetrahydropterin => 7-Carboxy-7-carbaguanine. 6-Carboxy-5,6,7,8-tetrahydropterin <=> 7-Carboxy-7-carbaguanine + Ammonia (R10002, EC 4.3.99.3). Catalysed by 7-carboxy-7-deazaguanine synthase: E3D81_10915.
7. 7-Carboxy-7-carbaguanine => 7-Cyano-7-carbaguanine. Reaction R09978. No gene is listed for this step.
8. 7-Cyano-7-carbaguanine => 7-Aminomethyl-7-carbaguanine. Reaction R07605. No gene is listed for this step.

## Further reactions
- GTP => 2,5-Diamino-6-(5-phospho-D-ribosylamino)pyrimidin-4(3H)-one. GTP + 4 H2O <=> Formate + 2,5-Diamino-6-(5-phospho-D-ribosylamino)pyrimidin-4(3H)-one + 2 Orthophosphate (R00425, EC 3.5.4.25). Catalysed by 3,4-dihydroxy 2-butanone 4-phosphate synthase / GTP cyclohydrolase II: E3D81_09780.
- 7,8-Dihydroneopterin 3'-triphosphate => 6-Pyruvoyltetrahydropterin. 7,8-Dihydroneopterin 3'-triphosphate <=> 6-Pyruvoyltetrahydropterin + Triphosphate (R04286, EC 4.2.3.12). Catalysed by 6-pyruvoyltetrahydropterin/6-carboxytetrahydropterin synthase: E3D81_00200.
- 7,8-Dihydroneopterin => 7,8-Dihydroxanthopterin. 7,8-Dihydroneopterin + Oxygen <=> 7,8-Dihydroxanthopterin + Formate + Glycolaldehyde (R11037, EC 1.13.11.81). Catalysed by 7,8-dihydroneopterin aldolase/epimerase/oxygenase: folB.
- 7,8-Dihydroneopterin <=> 7,8-Dihydromonapterin (R11073, EC 5.1.99.8). Catalysed by 7,8-dihydroneopterin aldolase/epimerase/oxygenase: folB.
- Dihydrofolate <=> Folate. Dihydrofolate + NAD+ <=> Folate + NADH + H+ (R02235, EC 1.5.1.3). Catalysed by dihydrofolate reductase: E3D81_11470.
- Folate => Tetrahydrofolate. Tetrahydrofolate + 2 NAD+ <=> Folate + 2 NADH + 2 H+ (R00937, EC 1.5.1.3). Catalysed by dihydrofolate reductase: E3D81_11470.
- Tetrahydrofolate <=> THF-L-glutamate. ATP + Tetrahydrofolate + L-Glutamate <=> ADP + Orthophosphate + THF-L-glutamate (R00942, EC 6.3.2.17). Catalysed by dihydrofolate synthase / folylpolyglutamate synthase: E3D81_01915.
- Folate => Tetrahydrofolate. Tetrahydrofolate + 2 NADP+ <=> Folate + 2 NADPH + 2 H+ (R00940, EC 1.5.1.3). Catalysed by dihydrofolate reductase: E3D81_11470.
- Dihydrofolate <=> Folate. Dihydrofolate + NADP+ <=> Folate + NADPH + H+ (R02236, EC 1.5.1.3). Catalysed by dihydrofolate reductase: E3D81_11470.
- Tetrahydrobiopterin => 4a-Hydroxytetrahydrobiopterin. L-Phenylalanine + Tetrahydrobiopterin + Oxygen <=> L-Tyrosine + 4a-Hydroxytetrahydrobiopterin (R07211, EC 1.14.16.1). Catalysed by phenylalanine-4-hydroxylase: E3D81_12285.
- 7,8-Dihydrobiopterin => Tetrahydrobiopterin. Tetrahydrobiopterin + NADP+ <=> 7,8-Dihydrobiopterin + NADPH + H+ (R11765, EC 1.5.1.3). Catalysed by dihydrofolate reductase: E3D81_11470.
- Chorismate => 4-Amino-4-deoxychorismate. Chorismate + L-Glutamine <=> 4-Amino-4-deoxychorismate + L-Glutamate (R01716, EC 2.6.1.85). Catalysed by para-aminobenzoate synthetase component I: E3D81_03895.
- THF-polyglutamate <=> THF-polyglutamate. ATP + THF-polyglutamate(n) + L-Glutamate <=> ADP + Orthophosphate + THF-polyglutamate(n+1) (R04241, EC 6.3.2.17). Catalysed by dihydrofolate synthase / folylpolyglutamate synthase: E3D81_01915.

## Modules complete in this genome
- Tetrahydrofolate biosynthesis, GTP => THF (M00126)
